One subsystem of KBase model GCF_000812665.2, a genome-scale metabolic model of Falsihalocynthiibacter arcticus: 21 reactions and 37 genes.
The model file names no subsystems; reactions are grouped by the subsystem or pathway that their identifiers have in BiGG, VMH, KEGG or MetaCyc, so a group may be only a fragment of its pathway.

reaction | equation | compartment | EC | gene rule | PMID
ATP:oxaloacetate carboxy-lyase (transphosphorylating;phosphoenolpyruvate-forming) | ATP + Oxaloacetate -> ADP + CO2 + Phosphoenolpyruvate | cytosol | 4.1.1.49 | RC74_RS04465 | -
ATP:pyruvate 2-O-phosphotransferase | ATP + Pyruvate <-> ADP + Phosphoenolpyruvate + H+ | cytosol | 2.7.1.40 | RC74_RS08525 | -
2-phospho-D-glycerate hydro-lyase (phosphoenolpyruvate-forming) | 2-Phospho-D-glycerate <-> H2O + Phosphoenolpyruvate | cytosol | 4.2.1.11 | RC74_RS15080 | -
(S)-Lactate:NAD+ oxidoreductase | NAD + L-Lactate <-> NADH + Pyruvate + H+ | cytosol | 1.1.1.27 | RC74_RS03175 | -
pyruvate:thiamin diphosphate acetaldehydetransferase (decarboxylating) | Pyruvate + TPP + H+ -> CO2 + 2-Hydroxyethyl-ThPP | cytosol | 1.2.4.1, 2.2.1.6, 4.1.1.1 | (RC74_RS15530 and RC74_RS15525) or RC74_RS13620 or (RC74_RS15015 and RC74_RS15020) | -
2-(alpha-Hydroxyethyl)thiamine diphosphate:lipoamide | Lipoamide + 2-Hydroxyethyl-ThPP <-> TPP + S-Acetyldihydrolipoamide | cytosol | 1.2.4.1 | RC74_RS13620 or (RC74_RS15015 and RC74_RS15020) | -
acetyl-CoA:enzyme N6-(dihydrolipoyl)lysine S-acetyltransferase | Acetyl-CoA + Dihydrolipoamide <-> CoA + S-Acetyldihydrolipoamide | cytosol | 2.3.1.12 | RC74_RS15010 | -
2-Phospho-D-glycerate 2,3-phosphomutase | 2-Phospho-D-glycerate <-> 3-Phosphoglycerate | cytosol | 5.4.2.1, 5.4.2.11, 5.4.2.12 | RC74_RS07865 | -
ATP:3-phospho-D-glycerate 1-phosphotransferase | ATP + 3-Phosphoglycerate <-> ADP + 1,3-Bisphospho-D-glycerate | cytosol | 2.7.2.3 | RC74_RS15035 | -
D-Glyceraldehyde-3-phosphate:NAD+ oxidoreductase(phosphorylating) | NAD + Phosphate + Glyceraldehyde3-phosphate <-> NADH + H+ + 1,3-Bisphospho-D-glycerate | cytosol | 1.2.1.12, 1.2.1.59 | RC74_RS15240 and RC74_RS02030 and RC74_RS20800 and RC74_RS15235 | -
D-Glyceraldehyde-3-phosphate:NADP+ oxidoreductase(phosphorylating) | NADPH + H+ + 1,3-Bisphospho-D-glycerate -> NADP + Phosphate + Glyceraldehyde3-phosphate | cytosol | 1.2.1.13, 1.2.1.59 | RC74_RS15240 and RC74_RS15235 | -
D-glyceraldehyde-3-phosphate aldose-ketose-isomerase | Glyceraldehyde3-phosphate <-> Glycerone-phosphate | cytosol | 5.3.1.1 | RC74_RS19520 | -
D-glyceraldehyde 3-phosphate:NADP+ oxidoreductase | H2O + NADP + Glyceraldehyde3-phosphate -> NADPH + 2 H+ + 3-Phosphoglycerate | cytosol | 1.2.1.9 | RC74_RS18775 | -
Ethanol:NAD+ oxidoreductase | NAD + Ethanol <-> NADH + H+ + Acetaldehyde | cytosol | 1.1.1.1, 1.1.1.71 | RC74_RS03925 and RC74_RS18285 and RC74_RS14780 | -
Acetaldehyde:NAD+ oxidoreductase | H2O + NAD + Acetaldehyde -> NADH + Acetate + 2 H+ | cytosol | 1.2.1.3, 1.2.1.5 | RC74_RS13800 and RC74_RS03355 and RC74_RS03920 and RC74_RS13635 and RC74_RS14170 and RC74_RS03325 and RC74_RS09045 and RC74_RS13680 | -
Acetate:CoA ligase (AMP-forming) | ATP + CoA + Acetate <-> PPi + AMP + Acetyl-CoA + H+ | cytosol | 6.2.1.1 | RC74_RS21200 and RC74_RS20000 and RC74_RS02180 | -
alpha-D-Glucose 6-phosphate ketol-isomerase | D-glucose-6-phosphate <-> beta-D-Glucose 6-phosphate | cytosol | 5.1.3.15, 5.3.1.9 | RC74_RS15880 | -
beta-D-Glucose 6-phosphate ketol-isomerase | beta-D-Glucose 6-phosphate <-> D-fructose-6-phosphate | cytosol | 5.3.1.9 | RC74_RS15880 | -
ATP:beta-D-glucose 6-phosphotransferase | ATP + beta-D-Glucose <-> ADP + H+ + beta-D-Glucose 6-phosphate | cytosol | 2.7.1.1, 2.7.1.2 | RC74_RS18215 | -
D-glucose 1-epimerase | D-Glucose <-> beta-D-Glucose | cytosol | 5.1.3.3 | RC74_RS03060 and RC74_RS16515 and RC74_RS16510 | -
alpha-D-Glucose 1-phosphate 1,6-phosphomutase | D-glucose-6-phosphate -> Glucose-1-phosphate | cytosol | 5.4.2.2, 5.4.2.5 | - | -

Genes: RC74_RS04465, RC74_RS13620, RC74_RS15015, RC74_RS15020, RC74_RS08525, RC74_RS15240, RC74_RS02030, RC74_RS20800, RC74_RS15235, RC74_RS13800, RC74_RS03355, RC74_RS03920, RC74_RS13635, RC74_RS14170, RC74_RS03325, RC74_RS09045, RC74_RS13680, RC74_RS15880, RC74_RS03175, RC74_RS19520, RC74_RS15010, RC74_RS18215, RC74_RS15035, RC74_RS07865, RC74_RS03925, RC74_RS18285, RC74_RS14780, RC74_RS15530, RC74_RS15525, RC74_RS15080, RC74_RS21200, RC74_RS20000, RC74_RS02180, RC74_RS03060, RC74_RS16515, RC74_RS16510, RC74_RS18775

Subsystem: Glycolysis / Gluconeogenesis